Alanine and aspartate metabolism in Klebsiella pneumoniae subsp pneumoniae 1084
Subsystem of AGORA2 Klebsiella pneumoniae subsp pneumoniae 1084, a genome-scale metabolic model of Klebsiella pneumoniae subsp pneumoniae 1084, version 2.01. It holds 14 reactions and 28 genes.
Reactions are grouped by the subsystem they have in other AGORA2 strains.

1. Alanine glyoxylate aminotransferase (irreversible) (AGTi), EC 2.6.1.44
   L-alanine + glyoxylate -> Glycine + Pyruvate  (cytoplasm)
   Genes: A79E_RS12715 and A79E_RS12715
   MetaNetX MNXR574

2. Alanine Racemase (ALAR), EC 5.1.1.1
   L-alanine <-> D-alanine  (cytoplasm)
   Genes: A79E_RS09910 or WP_002910887.1 or WP_012737157.1 or A79E_RS24475
   Rhea 20252; KEGG R00401; MetaNetX MNXR95693

3. D-alanine--D-alanine ligase (EC 6.3.2.4) (ALAALA)
   2 D-alanine + ATP -> ADP + D-Alanyl-D-alanine + H+ + phosphate  (cytoplasm)
   MetaNetX MNXR614

4. D-Amino acid dehydrogenase (DAAD), EC 1.4.99.1
   D-alanine + FAD + H2O -> FADH2 + Ammonium + Pyruvate  (cytoplasm)
   Genes: WP_004175465.1 or A79E_RS09905 or A79E_RS10610
   MetaNetX MNXR82105

5. N-Acetyl-L-Aspartate Amidohydrolase (NACASPAH), EC 3.5.1.15
   N-acetyl-L-aspartate(2-) + H2O -> Acetate + L-aspartate  (cytoplasm)
   Genes: A79E_RS15325 or WP_002898927.1
   MetaNetX MNXR101806

6. Argininosuccinate Synthase (ARGSS), EC 6.3.4.5
   L-aspartate + ATP + L-citrulline -> AMP + N(omega)-(L-Arginino)succinate + H+ + Diphosphate  (cytoplasm)
   Genes: A79E_RS02745 or WP_004144895.1
   Rhea 10935; KEGG R01954; MetaNetX MNXR95949

7. Argininosuccinate Lyase (ARGSL), EC 4.3.2.1
   N(omega)-(L-Arginino)succinate <-> L-arginine + Fumarate  (cytoplasm)
   Genes: WP_004146283.1 or A79E_RS25430
   Rhea 24023; KEGG R01086; MetaNetX MNXR95948

8. Asparagine Synthase (Glutamine-Hydrolysing) (ASNS1), EC 6.3.5.4
   L-aspartate + ATP + L-glutamine + H2O -> AMP + L-asparagine + L-glutamate + H+ + Diphosphate  (cytoplasm)
   Genes: A79E_RS18230
   Rhea 12231; KEGG R00578; MetaNetX MNXR96059

9. L Aspartate ammonia ligase ADP forming (ASPNH4L)
   L-aspartate + ATP + Ammonium <-> ADP + L-asparagine + H+ + phosphate  (cytoplasm)
   Genes: A79E_RS03635
   MetaNetX MNXR93660

10. L-Asparagine:hydroxylamine gamma-aspartyltransferase (HAGAT)
   L-asparagine + H+ + Hydroxylamine <-> L-Aspartylhydroxamate + Ammonium  (cytoplasm)
   Genes: WP_002894943.1 or WP_004147414.1

11. L-Asparagine Amidohydrolase / Cyanoamino Acid Metabolism / Nitrogen Metabolism Ec:3.5.1.1 Ec:3.5.1.38 (r0127)
   L-asparagine + H2O -> L-aspartate + Ammonium  (cytoplasm)
   Genes: A79E_RS15525 or WP_014907800.1
   MetaNetX MNXR81754

12. asparagine synthetase (ASNS2), EC 6.3.1.1
   L-aspartate + ATP + Ammonium -> AMP + L-asparagine + H+ + Diphosphate  (cytoplasm)
   Genes: A79E_RS25945
   MetaNetX MNXR81756

13. L-aspartase (ASPT), EC 4.3.1.1
   L-aspartate -> Fumarate + Ammonium  (cytoplasm)
   Genes: A79E_RS23990 or WP_012737195.1
   Rhea 16604; KEGG R00490; MetaNetX MNXR96099

14. Aspartate Transaminase (ASPTA), EC 2.6.1.1
   2-Oxoglutarate + L-aspartate <-> L-glutamate + Oxaloacetate  (cytoplasm)
   Genes: A79E_RS14395 or A79E_RS19755 or A79E_RS18890 or A79E_RS18885 or A79E_RS16890
   Rhea 21827; KEGG R00355; MetaNetX MNXR96079